Cardiolipin Biosynthesis CL(18:0/22:6(4Z,7Z,10Z,13Z,16Z,19Z)/22:6(4Z,7Z,10Z,13Z,16Z,19Z)/18:1(11Z)) (SMP0093879, PW094900)

Organism: Rattus norvegicus
Category: Metabolic

Summary:
Cardiolipin (CL) is an important component of the inner mitochondrial membrane where it constitutes about 20% of the total lipid composition. It is essential for the optimal function of numerous enzymes that are involved in mitochondrial energy metabolism (Wikipedia). Cardiolipin biosynthesis occurs mainly in the mitochondria, but there also exists an alternative synthesis route for CDP-diacylglycerol that takes place in the endoplasmic reticulum. This second route may supplement this pathway. All membrane-localized enzymes are coloured dark green in the image. First, dihydroxyacetone phosphate (or glycerone phosphate) from glycolysis is used by the cytosolic enzyme glycerol-3-phosphate dehydrogenase [NAD(+)] to synthesize sn-glycerol 3-phosphate. Second, the mitochondrial outer membrane enzyme glycerol-3-phosphate acyltransferase esterifies an acyl-group to the sn-1 position of sn-glycerol 3-phosphate to form 1-acyl-sn-glycerol 3-phosphate (lysophosphatidic acid or LPA). Third, the enzyme 1-acyl-sn-glycerol-3-phosphate acyltransferase converts LPA into phosphatidic acid (PA or 1,2-diacyl-sn-glycerol 3-phosphate) by esterifying an acyl-group to the sn-2 position of the glycerol backbone. PA is then transferred to the inner mitochondrial membrane to continue cardiolipin synthesis. Fourth, magnesium-dependent phosphatidate cytidylyltransferase catalyzes the conversion of PA into CDP-diacylglycerol. Fifth, CDP-diacylglycerol--glycerol-3-phosphate 3-phosphatidyltransferase synthesizes phosphatidylglycerophosphate (PGP). Sixth, phosphatidylglycerophosphatase and protein-tyrosine phosphatase dephosphorylates PGP to form phosphatidylglycerol (PG). Last, cardiolipin synthase catalyzes the synthesis of cardiolipin by transferring a phosphatidyl group from a second CDP-diacylglycerol to PG. It requires a divalent metal cation cofactor.

Reactions and transport:
1. NADH + Dihydroxyacetone phosphate + Hydrogen Ion => NAD + Glycerol 3-phosphate; enzyme: Glycerol-3-phosphate dehydrogenase [NAD(+)], cytoplasmic (Gpd1l)
2. Stearoyl-CoA + Glycerol 3-phosphate => Coenzyme A + LPA(18:0/0:0); enzyme: Glycerol-3-phosphate acyltransferase 2, mitochondrial (Gpat2)
3. Docosahexaenoyl-CoA + LPA(18:0/0:0) => Coenzyme A + PA(18:0/22:6(4Z,7Z,10Z,13Z,16Z,19Z)); enzyme: 1-acylglycerol-3-phosphate O-acyltransferase 1
4. Transport: PA(18:0/22:6(4Z,7Z,10Z,13Z,16Z,19Z)) [Mitochondrial Outer Membrane] => PA(18:0/22:6(4Z,7Z,10Z,13Z,16Z,19Z)) [Mitochondrial Inner Membrane]
5. Cytidine triphosphate + PA(18:0/22:6(4Z,7Z,10Z,13Z,16Z,19Z)) => CDP-DG(18:0/22:6(4Z,7Z,10Z,13Z,16Z,19Z)) + Pyrophosphate; enzyme: Phosphatidate cytidylyltransferase (Cds2); EC 2.7.7.41
6. CDP-DG(18:0/22:6(4Z,7Z,10Z,13Z,16Z,19Z)) + Glycerol 3-phosphate => Cytidine monophosphate + PGP(18:0/22:6(4Z,7Z,10Z,13Z,16Z,19Z)); enzyme: CDP-diacylglycerol--glycerol-3-phosphate 3-phosphatidyltransferase (Pgs1); EC 2.7.8.5
7. Water + PGP(18:0/22:6(4Z,7Z,10Z,13Z,16Z,19Z)) => PG(18:0/22:6(4Z,7Z,10Z,13Z,16Z,19Z)) + Phosphate; enzyme: Phosphatidylglycerophosphatase and protein-tyrosine phosphatase 1 (Ptpmt1)
8. CDP-DG(22:6(4Z,7Z,10Z,13Z,16Z,19Z)/18:1(11Z)) + PG(18:0/22:6(4Z,7Z,10Z,13Z,16Z,19Z)) => Cytidine monophosphate + CL(18:0/22:6(4Z,7Z,10Z,13Z,16Z,19Z)/22:6(4Z,7Z,10Z,13Z,16Z,19Z)/18:1(11Z)); enzyme: Cardiolipin synthase (CMP-forming) (Crls1)

Linked pathways:
Glycolysis via Dihydroxyacetone phosphate

Proteins:
Phosphatidate cytidylyltransferase (Cds2, G3V8W2); Phosphatidylglycerophosphatase and protein-tyrosine phosphatase 1 (Ptpmt1, G3V7B6); CDP-diacylglycerol--glycerol-3-phosphate 3-phosphatidyltransferase (Pgs1, D4A5W8); Cardiolipin synthase (CMP-forming) (Crls1, Q5U2V5); Glycerol-3-phosphate dehydrogenase [NAD(+)] (Gpd1l, D3ZAP9); Glycerol-3-phosphate acyltransferase 2, mitochondrial (Gpat2, D3ZI76); 1-acylglycerol-3-phosphate O-acyltransferase 1

Metabolites:
CDP-DG(18:0/22:6(4Z,7Z,10Z,13Z,16Z,19Z)); CDP-DG(22:6(4Z,7Z,10Z,13Z,16Z,19Z)/18:1(11Z)); CL(18:0/22:6(4Z,7Z,10Z,13Z,16Z,19Z)/22:6(4Z,7Z,10Z,13Z,16Z,19Z)/18:1(11Z)); Coenzyme A; Cytidine monophosphate; Cytidine triphosphate; Dihydroxyacetone phosphate; Docosahexaenoyl-CoA; Glycerol 3-phosphate; Hydrogen Ion; LPA(18:0/0:0); NAD; NADH; PA(18:0/22:6(4Z,7Z,10Z,13Z,16Z,19Z)); PG(18:0/22:6(4Z,7Z,10Z,13Z,16Z,19Z)); PGP(18:0/22:6(4Z,7Z,10Z,13Z,16Z,19Z)); Phosphate; Pyrophosphate; Stearoyl-CoA; Water